A KEGG organism pathway
Organism: Corynebacterium kroppenstedtii (Prokaryotes > Bacteria > Actinomycetota > Corynebacterium) (part 4 of 5)
The steps and any description are KEGG's general ones. This genome's genes are matched to them by orthology.

Further reactions:
L-2-Aminoadipate <=> 2-Oxoadipate. L-2-Aminoadipate + 2-Oxoglutarate <=> 2-Oxoadipate + L-Glutamate (R01939, EC 2.6.1.39). Catalysed by 2-aminoadipate transaminase: ckrop_1752.
D-Glycerate <=> 2-Phospho-D-glycerate. D-Glycerate + ATP <=> 2-Phospho-D-glycerate + ADP (R08572, EC 2.7.1.165). Catalysed by glycerate 2-kinase: glrK (ckrop_0081).
Glycolate + Oxygen <=> Glyoxylate + Hydrogen peroxide (R00475, EC 1.1.3.15). Catalysed by glycolate dehydrogenase FAD-linked subunit: ckrop_1016.
Glyoxylate + L-Glutamate <=> 2-Oxoglutarate + Glycine. Glycine + 2-Oxoglutarate <=> Glyoxylate + L-Glutamate (R00372, EC 2.6.1.-). Catalysed by 2-aminoadipate transaminase: ckrop_1752.
Glyoxylate <=> Glycine. L-Alanine + Glyoxylate <=> Pyruvate + Glycine (R00369, EC 2.6.1.-). Catalysed by 2-aminoadipate transaminase: ckrop_1752.
3-Ketoglutaryl-[acp] methyl ester <=> 3-Hydroxyglutaryl-[acp] methyl ester. 3-Ketoglutaryl-[acp] methyl ester + NADPH + H+ <=> 3-Hydroxyglutaryl-[acp] methyl ester + NADP+ (R10116, EC 1.1.1.100). Catalysed by 3-oxoacyl-[acyl-carrier protein] reductase: fabG1, fabG2.
3-Ketopimeloyl-[acp] methyl ester <=> 3-Hydroxypimeloyl-[acp] methyl ester. 3-Ketopimeloyl-[acp] methyl ester + NADPH + H+ <=> 3-Hydroxypimeloyl-[acp] methyl ester + NADP+ (R10120, EC 1.1.1.100). Catalysed by 3-oxoacyl-[acyl-carrier protein] reductase: fabG1, fabG2.
2-Methoxy-6-all-trans-polyprenyl-1,4-benzoquinol <=> 5-Methoxy-2-methyl-3-(all-trans-polyprenyl)benzene-1,4-diol. S-Adenosyl-L-methionine + 2-Methoxy-6-all-trans-polyprenyl-1,4-benzoquinol <=> S-Adenosyl-L-homocysteine + 5-Methoxy-2-methyl-3-(all-trans-polyprenyl)benzene-1,4-diol (R09737, EC 2.1.1.201). Catalysed by demethylmenaquinone methyltransferase / 2-methoxy-6-polyprenyl-1,4-benzoquinol methylase: ckrop_1883.
UDP-glucose <=> UDP-glucuronate. UDP-glucose + H2O + 2 NAD+ <=> UDP-glucuronate + 2 NADH + 2 H+ (R00286, EC 1.1.1.22). Catalysed by UDPglucose 6-dehydrogenase: ckrop_0269.
2-(1,2-Epoxy-1,2-dihydrophenyl)acetyl-CoA <=> 2-Oxepin-2(3H)-ylideneacetyl-CoA (R09837, EC 5.3.3.18). Catalysed by 2-(1,2-epoxy-1,2-dihydrophenyl)acetyl-CoA isomerase: echA4 (ckrop_0572).
3-Oxo-5,6-dehydrosuberyl-CoA <=> 5-Carboxy-2-pentenoyl-CoA. 3-Oxo-5,6-dehydrosuberyl-CoA + CoA <=> 5-Carboxy-2-pentenoyl-CoA + Acetyl-CoA (R09839, EC 2.3.1.223). Catalysed by 2-(1,2-epoxy-1,2-dihydrophenyl)acetyl-CoA isomerase: echA4.
5-Carboxy-2-pentenoyl-CoA <=> (3S)-3-Hydroxyadipyl-CoA. 5-Carboxy-2-pentenoyl-CoA + H2O <=> (3S)-3-Hydroxyadipyl-CoA (R06942, EC 4.2.1.17). Catalysed by enoyl-CoA hydratase: echA1; 3-hydroxyacyl-CoA dehydrogenase / enoyl-CoA hydratase / 3-hydroxybutyryl-CoA epimerase: fadB1.
(3S)-3-Hydroxyadipyl-CoA <=> 3-Oxoadipyl-CoA. (3S)-3-Hydroxyadipyl-CoA + NAD+ <=> 3-Oxoadipyl-CoA + NADH + H+ (R06941, EC 1.1.1.157, 1.1.1.35). Catalysed by 3-hydroxybutyryl-CoA dehydrogenase: fadB2 (ckrop_1338), fadB3 (ckrop_1979); 3-hydroxyacyl-CoA dehydrogenase / enoyl-CoA hydratase / 3-hydroxybutyryl-CoA epimerase: fadB1.
Nicotinate D-ribonucleotide <=> Deamino-NAD+. ATP + Nicotinate D-ribonucleotide <=> Diphosphate + Deamino-NAD+ (R03005, EC 2.7.7.18). Catalysed by nicotinate-nucleotide adenylyltransferase: ckrop_1354.
Deamino-NAD+ <=> NAD+. ATP + Deamino-NAD+ + Ammonia <=> AMP + Diphosphate + NAD+ (R00189, EC 6.3.1.5). Catalysed by NAD+ synthase: ckrop_1417.
L-Leucine <=> 4-Methyl-2-oxopentanoate. L-Leucine + 2-Oxoglutarate <=> 4-Methyl-2-oxopentanoate + L-Glutamate (R01090, EC 2.6.1.42). Catalysed by branched-chain amino acid aminotransferase: ckrop_0701.
3-Methylbutanoyl-CoA <=> 3-Methylcrotonyl-CoA. 3-Methylbutanoyl-CoA + FAD <=> 3-Methylcrotonyl-CoA + FADH2 (R04095, EC 1.3.8.7). Catalysed by acyl-CoA dehydrogenase: fadE3.
4-(Cytidine 5'-diphospho)-2-C-methyl-D-erythritol <=> 2-Phospho-4-(cytidine 5'-diphospho)-2-C-methyl-D-erythritol. 4-(Cytidine 5'-diphospho)-2-C-methyl-D-erythritol + ATP <=> 2-Phospho-4-(cytidine 5'-diphospho)-2-C-methyl-D-erythritol + ADP (R05634, EC 2.7.1.148). Catalysed by 4-diphosphocytidyl-2-C-methyl-D-erythritol kinase: ispE (ckrop_0526).
Pyruvate <=> L-Alanine. L-Alanine + 2-Oxoglutarate <=> Pyruvate + L-Glutamate (R00258, EC 2.6.1.2). Catalysed by alanine-synthesizing transaminase: ckrop_0271.
Anthraniloyl-CoA <=> 2-Methylquinolin-4-ol. Anthraniloyl-CoA + 2 Malonyl-CoA <=> 2-Methylquinolin-4-ol + 3 CO2 + 3 CoA (R12049, EC 2.3.1.-). Catalysed by acyl carrier protein: ckrop_0673.
Indoleglycerol phosphate <=> Indole. Indoleglycerol phosphate <=> Indole + D-Glyceraldehyde 3-phosphate (R02340, EC 4.2.1.20). Catalysed by tryptophan synthase alpha chain: ckrop_0797; tryptophan synthase beta chain: ckrop_0796.
Nitrite <=> Nitric oxide. Nitric oxide + H2O + Ferricytochrome c <=> Nitrite + Ferrocytochrome c + H+ (R00783, EC 1.7.2.1). Catalysed by nitrite reductase (NO-forming): ckrop_0107.
Nitrite <=> Nitric oxide. Nitric oxide + H2O + Oxidized azurin <=> Nitrite + Reduced azurin + H+ (R00785, EC 1.7.2.1). Catalysed by nitrite reductase (NO-forming): ckrop_0107.
5,10-Methylenetetrahydrofolate <=> 5-Methyltetrahydrofolate. 5-Methyltetrahydrofolate + NAD+ <=> 5,10-Methylenetetrahydrofolate + NADH + H+ (R07168, EC 1.5.1.54). Catalysed by methylenetetrahydrofolate reductase (NADH): ckrop_0733.
2-Oxo-3-hydroxy-4-phosphobutanoate <=> O-Phospho-4-hydroxy-L-threonine. O-Phospho-4-hydroxy-L-threonine + 2-Oxoglutarate <=> 2-Oxo-3-hydroxy-4-phosphobutanoate + L-Glutamate (R05085, EC 2.6.1.52). Catalysed by phosphoserine aminotransferase: ckrop_0443.
Thiamin monophosphate <=> Thiamine. Thiamin monophosphate + H2O <=> Thiamine + Orthophosphate (R02135, EC 3.1.3.100). Catalysed by ribosome biogenesis GTPase / thiamine phosphate phosphatase: ckrop_1493.
L-Threonine <=> 2-Oxobutanoate. L-Threonine <=> 2-Oxobutanoate + Ammonia (R00996, EC 4.3.1.19). Catalysed by threonine dehydratase: ckrop_1255.
Pimelate <=> Pimeloyl-CoA. ATP + Pimelate + CoA <=> AMP + Diphosphate + Pimeloyl-CoA (R03209, EC 6.2.1.14). Catalysed by 6-carboxyhexanoate--CoA ligase: bioWF.
Ammonia <=> L-Glutamine. ATP + L-Glutamate + Ammonia <=> ADP + Orthophosphate + L-Glutamine (R00253, EC 6.3.1.2). Catalysed by glutamine synthetase: ckrop_0689, ckrop_0695.
Very-long-chain acyl-CoA <=> Very-long-chain alpha-carboxyacyl-CoA. ATP + Very-long-chain acyl-CoA + HCO3- <=> ADP + Orthophosphate + Very-long-chain alpha-carboxyacyl-CoA (R13256, EC 6.4.1.-). Catalysed by acetyl-CoA/propionyl-CoA/long-chain acyl-CoA carboxylase, biotin carboxylase, biotin carboxyl carrier protein: accBC; propionyl-CoA/long-chain acyl-CoA carboxylase carboxyl transferase subunit: accD; acyl-CoA carboxylase epsilon subunit: accE.
Trehalose monomycolate <=> Trehalose dimycolate. 2 Trehalose monomycolate <=> alpha,alpha-Trehalose + Trehalose dimycolate (R13277, EC 2.3.1.122). Catalysed by diacylglycerol O-acyltransferase / trehalose O-mycolyltransferase / mycolyltransferase Ag85: cmtA (ckrop_0238), cmtC (ckrop_0824).
Trehalose monomycolate <=> mAGP. Trehalose monomycolate + AGP <=> alpha,alpha-Trehalose + mAGP (R13278, EC 2.3.1.-). Catalysed by diacylglycerol O-acyltransferase / trehalose O-mycolyltransferase / mycolyltransferase Ag85: cmtA, cmtC.
Trehalose monomycolate + D-Glucose <=> Glucose monomycolate. Trehalose monomycolate + D-Glucose <=> alpha,alpha-Trehalose + Glucose monomycolate (R13280, EC 2.3.1.-). Catalysed by diacylglycerol O-acyltransferase / trehalose O-mycolyltransferase / mycolyltransferase Ag85: cmtA, cmtC.
(2R)-3-Sulfolactate <=> 3-Sulfopyruvate. (2R)-3-Sulfolactate + NAD+ <=> 3-Sulfopyruvate + NADH + H+ (R07136, EC 1.1.1.37). Catalysed by malate dehydrogenase: mdh.
L-Arginine <=> L-Ornithine + Urea. L-Arginine + H2O <=> L-Ornithine + Urea (R00551, EC 3.5.3.1). Catalysed by arginase: rocF (ckrop_0009).
O-Phospho-L-homoserine <=> L-Threonine. O-Phospho-L-homoserine + H2O <=> L-Threonine + Orthophosphate (R01466, EC 4.2.3.1). Catalysed by threonine synthase: thrC (ckrop_0694).
Acetoacetate <=> (R)-3-Hydroxybutanoate. (R)-3-Hydroxybutanoate + NAD+ <=> Acetoacetate + NADH + H+ (R01361, EC 1.1.1.30). Catalysed by 3-hydroxybutyrate dehydrogenase: ckrop_0335.
Adenylated molybdopterin <=> Molybdoenzyme molybdenum cofactor. Adenylated molybdopterin + Molybdate <=> Molybdoenzyme molybdenum cofactor + AMP + H2O (R09735, EC 2.10.1.1). Catalysed by molybdopterin molybdotransferase: moeA (ckrop_0492).
8-Amino-7-(carboxyamino)nonanoate <=> Dethiobiotin. 8-Amino-7-(carboxyamino)nonanoate + ATP <=> Dethiobiotin + ADP + Orthophosphate (R12934, EC 6.3.3.3). Catalysed by dethiobiotin synthetase: bioD.
L-Glutamate + L-Cysteine <=> gamma-L-Glutamyl-L-cysteine. ATP + L-Glutamate + L-Cysteine <=> ADP + Orthophosphate + gamma-L-Glutamyl-L-cysteine (R00894, EC 6.3.2.2). Catalysed by glutamate---cysteine ligase / carboxylate-amine ligase: ckrop_1671.
L-Serine + L-Homocysteine <=> L-Cystathionine. L-Serine + L-Homocysteine <=> L-Cystathionine + H2O (R01290, EC 4.2.1.22). Catalysed by cystathionine beta-synthase: ckrop_0828.
1D-myo-Inositol 3-phosphate <=> myo-Inositol. 1D-myo-Inositol 3-phosphate + H2O <=> myo-Inositol + Orthophosphate (R01187, EC 3.1.3.25). Catalysed by myo-inositol-1(or 4)-monophosphatase: impA (ckrop_0792), suhB (ckrop_1059).
1-Acyl-sn-glycerol 3-phosphate <=> Phosphatidate. Phosphatidate + CoA <=> 1-Acyl-sn-glycerol 3-phosphate + Acyl-CoA (R02241, EC 2.3.1.51). Catalysed by 1-acyl-sn-glycerol-3-phosphate acyltransferase: ckrop_0720.
1,2-Diacyl-sn-glycerol <=> Triacylglycerol. Triacylglycerol + CoA <=> 1,2-Diacyl-sn-glycerol + Acyl-CoA (R02251, EC 2.3.1.20). Catalysed by diacylglycerol O-acyltransferase / trehalose O-mycolyltransferase / mycolyltransferase Ag85: cmtA, cmtC.
(S)-1-Pyrroline-5-carboxylate <=> L-Proline. L-Proline + NAD+ <=> (S)-1-Pyrroline-5-carboxylate + NADH + H+ (R01248, EC 1.5.1.2). Catalysed by pyrroline-5-carboxylate reductase: ckrop_1917.
delta-Carotene <=> alpha-Carotene (R06962, EC 5.5.1.19). Catalysed by lycopene beta-cyclase: ckrop_0945.
Succinate semialdehyde <=> Succinate. Succinate semialdehyde + NAD+ + H2O <=> Succinate + NADH + H+ (R00713, EC 1.2.1.16). Catalysed by succinate-semialdehyde dehydrogenase / glutarate-semialdehyde dehydrogenase: ckrop_0140, ckrop_0179.
Succinate semialdehyde <=> Succinate. Succinate semialdehyde + NADP+ + H2O <=> Succinate + NADPH + H+ (R00714, EC 1.2.1.16, 1.2.1.79). Catalysed by succinate-semialdehyde dehydrogenase / glutarate-semialdehyde dehydrogenase: ckrop_0140, ckrop_0179.
Phosphatidate <=> CDP-diacylglycerol. CTP + Phosphatidate <=> Diphosphate + CDP-diacylglycerol (R01799, EC 2.7.7.41). Catalysed by phosphatidate cytidylyltransferase: ckrop_1165.
L-Arogenate <=> L-Phenylalanine. L-Arogenate <=> L-Phenylalanine + H2O + CO2 (R00691, EC 4.2.1.51). Catalysed by prephenate dehydratase: ckrop_0119.
Starch <=> D-Glucose 1-phosphate. Starch + Orthophosphate <=> Amylose + D-Glucose 1-phosphate (R02111, EC 2.4.1.1). Catalysed by 4-alpha-glucanotransferase: malQ (ckrop_1330).
D-Glucose 1-phosphate <=> D-Glucose 6-phosphate (R08639, EC 5.4.2.2). Catalysed by phosphoglucomutase: pgm.
UDP-alpha-D-galactose <=> UDP-alpha-D-galactofuranose (R00505, EC 5.4.99.9). Catalysed by UDP-galactopyranose mutase: ckrop_0226.
Hexadecanoic acid <=> Palmitoyl-CoA. ATP + Hexadecanoic acid + CoA <=> AMP + Palmitoyl-CoA + Diphosphate (R01280, EC 6.2.1.3). Catalysed by long-chain-fatty-acid---CoA ligase: fadD2 (ckrop_1328), fadD3 (ckrop_1928).
D-Ribose 5-phosphate <=> 5-Phospho-alpha-D-ribose 1-diphosphate. ATP + D-Ribose 5-phosphate <=> AMP + 5-Phospho-alpha-D-ribose 1-diphosphate (R01049, EC 2.7.6.1). Catalysed by ribose-phosphate pyrophosphokinase: prsA (ckrop_0545).
D-Ribose 5-phosphate + D-Glyceraldehyde 3-phosphate + L-Glutamine <=> Pyridoxal phosphate. D-Ribose 5-phosphate + D-Glyceraldehyde 3-phosphate + L-Glutamine <=> Pyridoxal phosphate + L-Glutamate + 3 H2O + Orthophosphate (R10089, EC 4.3.3.6). Catalysed by pyridoxal 5'-phosphate synthase pdxS subunit: pdxS (ckrop_1034); pyridoxal 5'-phosphate synthase pdxT subunit: pdxT (ckrop_1033).
2-Oxoadipate <=> Glutaryl-CoA. 2-Oxoadipate + CoA + NAD+ <=> Glutaryl-CoA + CO2 + NADH + H+ (R01933, EC 1.2.1.-). Catalysed by dihydrolipoyl dehydrogenase: lpd.
3-Oxostearoyl-[acp] <=> (3R)-3-Hydroxyoctadecanoyl-[acyl-carrier protein]. 3-Oxostearoyl-[acp] + NADPH + H+ <=> (3R)-3-Hydroxyoctadecanoyl-[acyl-carrier protein] + NADP+ (R07763, EC 1.1.1.100). Catalysed by 3-oxoacyl-[acyl-carrier protein] reductase: fabG1, fabG2.
Octanoic acid <=> [Lipoyl-carrier protein E2]-N6-octanoyl-L-lysine. ATP + Octanoic acid + Lipoyl-carrier protein E2 <=> [Lipoyl-carrier protein E2]-N6-octanoyl-L-lysine + AMP + Diphosphate (R12429, EC 6.3.1.20). Catalysed by lipoate---protein ligase: lplA1 (ckrop_0508), lplA2 (ckrop_1730).
Acetyl-CoA <=> Malonyl-CoA. Malonyl-CoA + Pyruvate <=> Acetyl-CoA + Oxaloacetate (R00353, EC 2.1.3.1). Catalysed by methylmalonyl-CoA carboxyltransferase 5S subunit: oadA (ckrop_0042); methylmalonyl-CoA carboxyltransferase 12S subunit: ckrop_0043, ckrop_0044; methylmalonyl-CoA carboxyltransferase 1.3S subunit: ckrop_0045.
Acetoacetyl-CoA <=> (S)-3-Hydroxybutanoyl-CoA. (S)-3-Hydroxybutanoyl-CoA + NADP+ <=> Acetoacetyl-CoA + NADPH + H+ (R01976, EC 1.1.1.157). Catalysed by 3-hydroxybutyryl-CoA dehydrogenase: fadB2, fadB3.
(S)-3-Hydroxybutanoyl-CoA <=> (R)-3-Hydroxybutanoyl-CoA (R03276, EC 5.1.2.3). Catalysed by 3-hydroxyacyl-CoA dehydrogenase / enoyl-CoA hydratase / 3-hydroxybutyryl-CoA epimerase: fadB1.
3-Oxopropanoate <=> beta-Alanine. beta-Alanine + 2-Oxoglutarate <=> 3-Oxopropanoate + L-Glutamate (R00908, EC 2.6.1.55). Catalysed by taurine---2-oxoglutarate transaminase: ckrop_0211.
Propanoyl-CoA <=> Propanoyl phosphate. Propanoyl-CoA + Orthophosphate <=> Propanoyl phosphate + CoA (R00921, EC 2.3.1.8). Catalysed by phosphate acetyltransferase: pta.
Propanoyl-CoA <=> (S)-Methylmalonyl-CoA. (S)-Methylmalonyl-CoA + Pyruvate <=> Propanoyl-CoA + Oxaloacetate (R00930, EC 2.1.3.1). Catalysed by methylmalonyl-CoA carboxyltransferase 5S subunit: oadA.
Fumarate <=> L-Aspartate. L-Aspartate <=> Fumarate + Ammonia (R00490, EC 4.3.1.1). Catalysed by aspartate ammonia-lyase: ckrop_1567.
L-Glutamate <=> L-Glutamine. L-Glutamine + H2O <=> L-Glutamate + Ammonia (R00256, EC 3.5.1.2, 6.3.5.5). Catalysed by glutaminase: glsA (ckrop_1575); carbamoyl-phosphate synthase large subunit: ckrop_0990; carbamoyl-phosphate synthase small subunit: carA; phosphoribosylformylglycinamidine synthase subunit PurQ / glutaminase: ckrop_0377.
L-Glutamate <=> D-Glutamate (R00260, EC 5.1.1.3). Catalysed by glutamate racemase: ckrop_1402.
2-Oxoglutarate <=> L-Glutamate. 2 L-Glutamate + NADP+ <=> L-Glutamine + 2-Oxoglutarate + NADPH + H+ (R00114, EC 1.4.1.13). Catalysed by glutamate synthase (NADPH) large chain: gltB; glutamate synthase (NADPH) small chain: gltD.
L-Glutamate <=> (S)-1-Pyrroline-5-carboxylate. (S)-1-Pyrroline-5-carboxylate + NAD+ + 2 H2O <=> L-Glutamate + NADH + H+ (R00707, EC 1.2.1.88). Catalysed by RHH-type transcriptional regulator, proline utilization regulon repressor / proline dehydrogenase / delta 1-pyrroline-5-carboxylate dehydrogenase: ckrop_0287.
L-erythro-4-Hydroxyglutamate <=> L-1-Pyrroline-3-hydroxy-5-carboxylate. L-1-Pyrroline-3-hydroxy-5-carboxylate + NAD+ + 2 H2O <=> L-erythro-4-Hydroxyglutamate + NADH + H+ (R04444, EC 1.2.1.88). Catalysed by RHH-type transcriptional regulator, proline utilization regulon repressor / proline dehydrogenase / delta 1-pyrroline-5-carboxylate dehydrogenase: ckrop_0287.
L-erythro-4-Hydroxyglutamate <=> L-1-Pyrroline-3-hydroxy-5-carboxylate. L-1-Pyrroline-3-hydroxy-5-carboxylate + NADP+ + 2 H2O <=> L-erythro-4-Hydroxyglutamate + NADPH + H+ (R04445, EC 1.2.1.88). Catalysed by RHH-type transcriptional regulator, proline utilization regulon repressor / proline dehydrogenase / delta 1-pyrroline-5-carboxylate dehydrogenase: ckrop_0287.
L-erythro-4-Hydroxyglutamate <=> L-4-Hydroxyglutamate semialdehyde. L-erythro-4-Hydroxyglutamate + NADH + H+ <=> L-4-Hydroxyglutamate semialdehyde + NAD+ + H2O (R05051, EC 1.2.1.88). Catalysed by RHH-type transcriptional regulator, proline utilization regulon repressor / proline dehydrogenase / delta 1-pyrroline-5-carboxylate dehydrogenase: ckrop_0287.
Glyoxylate <=> Glycolate. Glycolate + Acceptor <=> Glyoxylate + Reduced acceptor (R00476, EC 1.1.99.14). Catalysed by glycolate dehydrogenase FAD-linked subunit: ckrop_1016.
Pyruvate <=> (S)-Lactate. (S)-Lactate + 2 Ferricytochrome c <=> Pyruvate + 2 Ferrocytochrome c + 2 H+ (R00196, EC 1.1.2.3). Catalysed by L-lactate dehydrogenase (cytochrome): lldD (ckrop_0013).
(R)-Lactate <=> Methylglyoxal. (R)-Lactate <=> Methylglyoxal + H2O (R09796, EC 4.2.1.130). Catalysed by D-lactate dehydratase / protein deglycase: ckrop_0392.
Acetyl phosphate <=> Acetate. Acetyl phosphate + H2O <=> Acetate + Orthophosphate (R00317, EC 3.6.1.7). Catalysed by acylphosphatase: ckrop_1194.
Pyruvate <=> Acetyl-CoA. Pyruvate + CoA + NAD+ <=> Acetyl-CoA + CO2 + NADH + H+ (R00209, EC 1.2.1.104). Catalysed by pyruvate dehydrogenase E1 component: aceE (ckrop_0674); dihydrolipoyl dehydrogenase: lpd; pyruvate dehydrogenase E2 component (dihydrolipoyllysine-residue acetyltransferase): sucB (ckrop_0700), acoC (ckrop_1731).
Pyruvate <=> (R)-Lactate. (R)-Lactate + Acceptor <=> Pyruvate + Reduced acceptor (R00297, EC 1.1.99.6). Catalysed by D-lactate dehydrogenase: ckrop_0390.
Pyruvate <=> (S)-Lactate. (S)-Lactate + NAD+ <=> Pyruvate + NADH + H+ (R00703, EC 1.1.1.27). Catalysed by L-lactate dehydrogenase: ldh (ckrop_0111), ckrop_1700.
Pyruvate <=> L-Cysteine. L-Cysteine + H2O <=> Hydrogen sulfide + Pyruvate + Ammonia (R00782, EC 4.4.1.13). Catalysed by cysteine-S-conjugate beta-lyase: metC.
L-Cystine <=> Thiocysteine. L-Cystine + H2O <=> Pyruvate + Ammonia + Thiocysteine (R02408, EC 4.4.1.13). Catalysed by cysteine-S-conjugate beta-lyase: metC.
D-Alanine <=> D-Alanyl-D-alanine. ATP + 2 D-Alanine <=> ADP + Orthophosphate + D-Alanyl-D-alanine (R01150, EC 6.3.2.4). Catalysed by D-alanine-D-alanine ligase: ddlA (ckrop_1208).
Pyruvate <=> Mercaptopyruvate. Mercaptopyruvate + Thioredoxin <=> Hydrogen sulfide + Pyruvate + Thioredoxin disulfide (R03105, EC 2.8.1.2). Catalysed by thiosulfate/3-mercaptopyruvate sulfurtransferase: ckrop_0297, ckrop_0814, ckrop_1541.
Pyruvate <=> Acetate. Pyruvate + Ubiquinone + H2O <=> Acetate + Ubiquinol + CO2 (R03145, EC 1.2.5.1). Catalysed by pyruvate dehydrogenase (quinone): pqo (ckrop_0693).
L-Cysteine + [Enzyme]-cysteine <=> [Enzyme]-S-sulfanylcysteine. [Enzyme]-cysteine + L-Cysteine <=> [Enzyme]-S-sulfanylcysteine + L-Alanine (R07460, EC 2.8.1.7). Catalysed by cysteine desulfurase: iscS (ckrop_1261).
Taurine <=> Sulfoacetaldehyde. Taurine + 2-Oxoglutarate <=> Sulfoacetaldehyde + L-Glutamate (R01684, EC 2.6.1.55). Catalysed by taurine---2-oxoglutarate transaminase: ckrop_0211.
Phosphoenolpyruvate <=> Pyruvate. Nucleoside triphosphate + Pyruvate <=> NDP + Phosphoenolpyruvate (R02320, EC 2.7.1.40). Catalysed by pyruvate kinase: ckrop_0112, pyk.
2-Oxoglutarate <=> Succinyl-CoA. 2-Oxoglutarate + CoA + NAD+ <=> Succinyl-CoA + CO2 + NADH + H+ (R08549, EC 1.2.1.105). Catalysed by dihydrolipoyl dehydrogenase: lpd; multifunctional 2-oxoglutarate metabolism enzyme: sucA.
D-Glutamate <=> D-Glutamine. D-Glutamine + H2O <=> D-Glutamate + Ammonia (R01579, EC 3.5.1.2). Catalysed by glutaminase: glsA; phosphoribosylformylglycinamidine synthase subunit PurQ / glutaminase: ckrop_0377.
2-Methylpropanoyl-CoA <=> 2-Methylprop-2-enoyl-CoA. 2-Methylpropanoyl-CoA + Acceptor <=> 2-Methylprop-2-enoyl-CoA + Reduced acceptor (R02661, EC 1.3.8.7). Catalysed by acyl-CoA dehydrogenase: fadE3.
2-Methylprop-2-enoyl-CoA <=> (S)-3-Hydroxyisobutyryl-CoA. 2-Methylprop-2-enoyl-CoA + H2O <=> (S)-3-Hydroxyisobutyryl-CoA (R04224, EC 4.2.1.17). Catalysed by enoyl-CoA hydratase: echA1; 3-hydroxyacyl-CoA dehydrogenase / enoyl-CoA hydratase / 3-hydroxybutyryl-CoA epimerase: fadB1.
2-Phenylacetamide <=> Phenylacetic acid. 2-Phenylacetamide + H2O <=> Phenylacetic acid + Ammonia (R02540, EC 3.5.1.4). Catalysed by amidase: ckrop_0118.
Mandelonitrile <=> Prunasin. Prunasin + H2O <=> Mandelonitrile + D-Glucose (R02558, EC 3.2.1.21). Catalysed by beta-glucosidase: bgl (ckrop_1985).
Prunasin <=> Amygdalin. Prunasin + D-Glucose <=> Amygdalin + H2O (R02985, EC 3.2.1.21). Catalysed by beta-glucosidase: bgl.
Quercetin <=> Isoquercitrin. Isoquercitrin + H2O <=> Quercetin + beta-D-Glucose (R13065, EC 3.2.1.21). Catalysed by beta-glucosidase: bgl.
D-Fructose 6-phosphate <=> D-Fructose 1,6-bisphosphate. Diphosphate + D-Fructose 6-phosphate <=> Orthophosphate + D-Fructose 1,6-bisphosphate (R00764, EC 2.7.1.90). Catalysed by ATP-dependent phosphofructokinase / diphosphate-dependent phosphofructokinase: pfkA.
GTP <=> Guanosine 3'-diphosphate 5'-triphosphate. ATP + GTP <=> AMP + Guanosine 3'-diphosphate 5'-triphosphate (R00429, EC 2.7.6.5). Catalysed by GTP diphosphokinase / guanosine-3',5'-bis(diphosphate) 3'-diphosphatase: ckrop_1023.
Guanosine 3'-diphosphate 5'-triphosphate <=> Guanosine 3',5'-bis(diphosphate). Guanosine 3'-diphosphate 5'-triphosphate + H2O <=> Guanosine 3',5'-bis(diphosphate) + Orthophosphate (R03409, EC 3.6.1.11, 3.6.1.40). Catalysed by exopolyphosphatase / guanosine-5'-triphosphate,3'-diphosphate pyrophosphatase: ppx2 (ckrop_0553), ppx1 (ckrop_1919).
Guanosine 3',5'-bis(diphosphate) <=> GDP. Guanosine 3',5'-bis(diphosphate) + H2O <=> GDP + Diphosphate (R00336, EC 3.1.7.2). Catalysed by GTP diphosphokinase / guanosine-3',5'-bis(diphosphate) 3'-diphosphatase: ckrop_1023.
GDP <=> GTP. GTP + Pyruvate <=> GDP + Phosphoenolpyruvate (R00430, EC 2.7.1.40). Catalysed by pyruvate kinase: ckrop_0112, pyk.
GTP <=> 3',5'-Cyclic GMP. GTP <=> 3',5'-Cyclic GMP + Diphosphate (R00434, EC 4.6.1.1). Catalysed by adenylate cyclase: cya (ckrop_1977).
Guanosine <=> Guanine. Guanosine + H2O <=> Guanine + D-Ribose (R01677, EC 3.2.2.1). Catalysed by purine nucleosidase: iunH (ckrop_1727).
Guanine <=> GMP. GMP + Diphosphate <=> Guanine + 5-Phospho-alpha-D-ribose 1-diphosphate (R01229, EC 2.4.2.8). Catalysed by hypoxanthine phosphoribosyltransferase: hpt (ckrop_1652).
Xanthosine <=> Xanthine. Xanthosine + H2O <=> Xanthine + D-Ribose (R02143, EC 3.2.2.1). Catalysed by purine nucleosidase: iunH.
Xanthine <=> Xanthosine 5'-phosphate. Xanthosine 5'-phosphate + Diphosphate <=> Xanthine + 5-Phospho-alpha-D-ribose 1-diphosphate (R02142, EC 2.4.2.8). Catalysed by hypoxanthine phosphoribosyltransferase: hpt.
Xanthosine 5'-phosphate <=> Xanthosine. Xanthosine 5'-phosphate + H2O <=> Xanthosine + Orthophosphate (R02719, EC 3.1.3.5). Catalysed by 5'-nucleotidase: ckrop_1301.
Xanthosine <=> Xanthine. Xanthosine + Orthophosphate <=> Xanthine + alpha-D-Ribose 1-phosphate (R02297, EC 2.4.2.1). Catalysed by purine-nucleoside phosphorylase: deoD.
dGTP <=> dGMP. dGTP + H2O <=> dGMP + Diphosphate (R01855, EC 3.6.1.-). Catalysed by XTP/dITP diphosphohydrolase: ckrop_1399.
dGTP <=> Deoxyguanosine. dGTP + H2O <=> Deoxyguanosine + Triphosphate (R01856, EC 3.1.5.1). Catalysed by dGTPase: dgt (ckrop_0662).
Deoxyguanosine <=> dGMP. dGMP + H2O <=> Deoxyguanosine + Orthophosphate (R01968, EC 3.1.3.5). Catalysed by 5'-nucleotidase: ckrop_1301.
Deoxyguanosine <=> Guanine. Deoxyguanosine + Orthophosphate <=> Guanine + 2-Deoxy-D-ribose 1-phosphate (R01969, EC 2.4.2.1). Catalysed by purine-nucleoside phosphorylase: deoD.
Dihydrofolate <=> Folate. Dihydrofolate + NAD+ <=> Folate + NADH + H+ (R02235, EC 1.5.1.3). Catalysed by dihydrofolate reductase: folA.
Folate <=> Tetrahydrofolate. Tetrahydrofolate + 2 NAD+ <=> Folate + 2 NADH + 2 H+ (R00937, EC 1.5.1.3). Catalysed by dihydrofolate reductase: folA.
Folinic acid <=> 5,10-Methenyltetrahydrofolate. ATP + Folinic acid + H+ <=> ADP + Orthophosphate + 5,10-Methenyltetrahydrofolate (R02301, EC 6.3.3.2). Catalysed by 5-formyltetrahydrofolate cyclo-ligase: ckrop_0489.
Tetrahydrofolate <=> 10-Formyltetrahydrofolate. L-Methionyl-tRNA + 10-Formyltetrahydrofolate <=> Tetrahydrofolate + N-Formylmethionyl-tRNA (R03940, EC 2.1.2.9). Catalysed by methionyl-tRNA formyltransferase: ckrop_0981.
Tetrahydrofolate <=> 5,10-Methenyltetrahydrofolate. 5'-Phosphoribosylglycinamide + 5,10-Methenyltetrahydrofolate + H2O <=> 5'-Phosphoribosyl-N-formylglycinamide + Tetrahydrofolate (R04326, EC 2.1.2.2). Catalysed by phosphoribosylglycinamide formyltransferase 1: ckrop_0474.
Folate <=> Tetrahydrofolate. Tetrahydrofolate + 2 NADP+ <=> Folate + 2 NADPH + 2 H+ (R00940, EC 1.5.1.3). Catalysed by dihydrofolate reductase: folA.
Dihydrofolate <=> Folate. Dihydrofolate + NADP+ <=> Folate + NADPH + H+ (R02236, EC 1.5.1.3). Catalysed by dihydrofolate reductase: folA.
L-Methionine <=> Methanethiol. O-Acetyl-L-homoserine + Methanethiol <=> L-Methionine + Acetate (R00651, EC 2.5.1.49). Catalysed by O-acetylhomoserine (thiol)-lyase: ckrop_1568.
Thiosulfate <=> Sulfite. Thiosulfate + Cyanide ion <=> Sulfite + Thiocyanate (R01931, EC 2.8.1.1). Catalysed by thiosulfate/3-mercaptopyruvate sulfurtransferase: ckrop_0297, ckrop_0814, ckrop_1541.
Adenylyl sulfate <=> P1,P4-Bis(5'-adenosyl)tetraphosphate. Adenylyl sulfate + ATP <=> Sulfate + P1,P4-Bis(5'-adenosyl)tetraphosphate (R01618, EC 2.7.7.53). Catalysed by ATP adenylyltransferase: ckrop_1039.
Adenosine <=> Adenine. Adenosine + H2O <=> Adenine + D-Ribose (R01245, EC 3.2.2.1). Catalysed by purine nucleosidase: iunH.
Adenosine <=> Adenine. Adenosine + Orthophosphate <=> Adenine + alpha-D-Ribose 1-phosphate (R01561, EC 2.4.2.1). Catalysed by purine-nucleoside phosphorylase: deoD; purine-nucleoside/S-methyl-5'-thioadenosine phosphorylase / adenosine deaminase: ckrop_0751.
AMP <=> Adenine. AMP + Diphosphate <=> Adenine + 5-Phospho-alpha-D-ribose 1-diphosphate (R00190, EC 2.4.2.7). Catalysed by adenine phosphoribosyltransferase: ckrop_1024.
P1,P4-Bis(5'-adenosyl)tetraphosphate <=> ADP. ADP + ATP <=> Orthophosphate + P1,P4-Bis(5'-adenosyl)tetraphosphate (R00126, EC 2.7.7.53). Catalysed by ATP adenylyltransferase: ckrop_1039.
ATP <=> 3',5'-Cyclic AMP. ATP <=> 3',5'-Cyclic AMP + Diphosphate (R00089, EC 4.6.1.1). Catalysed by adenylate cyclase: cya.
dATP <=> dADP. dATP + Pyruvate <=> dADP + Phosphoenolpyruvate (R01138, EC 2.7.1.40). Catalysed by pyruvate kinase: ckrop_0112, pyk.
dADP <=> dAMP. ATP + dAMP <=> ADP + dADP (R01547, EC 2.7.4.3). Catalysed by adenylate kinase: ckrop_1789.
dAMP <=> Deoxyadenosine. dAMP + H2O <=> Deoxyadenosine + Orthophosphate (R02088, EC 3.1.3.5). Catalysed by 5'-nucleotidase: ckrop_1301.
Deoxyadenosine <=> Deoxyinosine. Deoxyadenosine + H2O <=> Deoxyinosine + Ammonia (R02556, EC 3.5.4.4). Catalysed by adenosine deaminase: ckrop_1555.
Deoxyadenosine <=> Adenine. Deoxyadenosine + Orthophosphate <=> Adenine + 2-Deoxy-D-ribose 1-phosphate (R02557, EC 2.4.2.1). Catalysed by purine-nucleoside phosphorylase: deoD.
Methanesulfonic acid <=> Sulfite. Methanesulfonic acid + Reduced FMN + Oxygen <=> FMN + Sulfite + H2O + Formaldehyde (R10206, EC 1.14.14.34, 1.14.14.5). Catalysed by FMN reductase: ckrop_1423.
Cob(I)yrinate a,c diamide <=> Adenosyl cobyrinate a,c diamide. Cob(I)yrinate a,c diamide + ATP <=> Adenosyl cobyrinate a,c diamide + Triphosphate (R05220, EC 2.5.1.17). Catalysed by cob(I)alamin adenosyltransferase: ckrop_0423; cob(I)alamin adenosyltransferase: cobO.
1-(5'-Phosphoribosyl)-5-amino-4-imidazolecarboxamide <=> 5-Amino-4-imidazolecarboxyamide. 1-(5'-Phosphoribosyl)-5-amino-4-imidazolecarboxamide + Diphosphate <=> 5-Amino-4-imidazolecarboxyamide + 5-Phospho-alpha-D-ribose 1-diphosphate (R04378, EC 2.4.2.7). Catalysed by adenine phosphoribosyltransferase: ckrop_1024.
Inosine <=> Hypoxanthine. Inosine + H2O <=> Hypoxanthine + D-Ribose (R01770, EC 3.2.2.1). Catalysed by purine nucleosidase: iunH.
Hypoxanthine <=> Deoxyinosine. Deoxyinosine + Orthophosphate <=> Hypoxanthine + 2-Deoxy-D-ribose 1-phosphate (R02748, EC 2.4.2.1). Catalysed by purine-nucleoside phosphorylase: deoD.
IMP <=> Hypoxanthine. IMP + Diphosphate <=> Hypoxanthine + 5-Phospho-alpha-D-ribose 1-diphosphate (R01132, EC 2.4.2.8). Catalysed by hypoxanthine phosphoribosyltransferase: hpt.
IMP <=> GMP. IMP + Ammonia + NADP+ <=> GMP + NADPH + H+ (R01134, EC 1.7.1.7). Catalysed by GMP reductase: ckrop_0196.
Dimethylallyl diphosphate <=> tRNA containing 6-isopentenyladenosine. Dimethylallyl diphosphate + tRNA adenine <=> Diphosphate + tRNA containing 6-isopentenyladenosine (R01122, EC 2.5.1.75). Catalysed by tRNA dimethylallyltransferase: ckrop_1101.
3-Methyl-2-oxobutanoic acid <=> L-Valine. L-Valine + Pyruvate <=> 3-Methyl-2-oxobutanoic acid + L-Alanine (R01215, EC 2.6.1.66). Catalysed by alanine-synthesizing transaminase: ckrop_0271.
D-Fructose 1-phosphate <=> Glycerone phosphate. D-Fructose 1-phosphate <=> Glycerone phosphate + D-Glyceraldehyde (R02568, EC 4.1.2.13). Catalysed by fructose-bisphosphate aldolase, class I: fda.
D-Fructose 1-phosphate <=> D-Fructose 1,6-bisphosphate. ATP + D-Fructose 1-phosphate <=> ADP + D-Fructose 1,6-bisphosphate (R13203, EC 2.7.1.56). Catalysed by 1-phosphofructokinase: fruK (ckrop_1091).
D-Mannose <=> D-Mannose 6-phosphate. Protein N(pi)-phospho-L-histidine + D-Mannose <=> Protein histidine + D-Mannose 6-phosphate (R02630, EC 2.7.1.191). Catalysed by mannose PTS system EIIBCA component: manP (ckrop_0165).
D-Fructose <=> D-Fructose 1-phosphate. Protein N(pi)-phospho-L-histidine + D-Fructose <=> Protein histidine + D-Fructose 1-phosphate (R03232, EC 2.7.1.202). Catalysed by fructose PTS system EIIBC or EIIC component: ptsF (ckrop_1092).
alpha-D-Glucose <=> beta-D-Glucose (R01602, EC 5.1.3.3). Catalysed by aldose 1-epimerase: ckrop_0221.
beta-D-Glucose <=> beta-D-Glucose 6-phosphate. ATP + beta-D-Glucose <=> ADP + beta-D-Glucose 6-phosphate (R01600, EC 2.7.1.2). Catalysed by glucokinase: glk, nanK.
beta-D-Glucose <=> beta-D-Glucose 6-phosphate. Polyphosphate + beta-D-Glucose <=> Polyphosphate + beta-D-Glucose 6-phosphate (R02187, EC 2.7.1.63). Catalysed by polyphosphate glucokinase: ckrop_1060.
CTP <=> CMP. CTP + H2O <=> CMP + Diphosphate (R00515, EC 3.6.1.-). Catalysed by nucleoside triphosphate pyrophosphatase: ckrop_1531.
CMP <=> Cytidine. CMP + H2O <=> Cytidine + Orthophosphate (R00511, EC 3.1.3.5). Catalysed by 5'-nucleotidase: ckrop_1301.
Cytidine <=> Uridine. Cytidine + H2O <=> Uridine + Ammonia (R01878, EC 3.5.4.5). Catalysed by cytidine deaminase: cdd (ckrop_1387).
dCTP <=> dUTP. dCTP + H2O <=> dUTP + Ammonia (R02325, EC 3.5.4.13). Catalysed by dCTP deaminase: dcd (ckrop_0268).
dUDP <=> dUMP. ATP + dUMP <=> ADP + dUDP (R02098, EC 2.7.4.9). Catalysed by dTMP kinase: ckrop_1507.
L-Serine <=> Dehydroalanine. L-Serine <=> Dehydroalanine + H2O (R00590, EC 4.3.1.17). Catalysed by L-serine dehydratase: ckrop_0530.
L-Serine <=> L-Cysteine. L-Serine + Hydrogen sulfide <=> L-Cysteine + H2O (R00891, EC 4.2.1.22). Catalysed by cystathionine beta-synthase: ckrop_0828.
L-Serine <=> 5,10-Methylenetetrahydromethanopterin. L-Serine + 5,6,7,8-Tetrahydromethanopterin <=> 5,10-Methylenetetrahydromethanopterin + Glycine + H2O (R09099, EC 2.1.2.1). Catalysed by glycine hydroxymethyltransferase: ckrop_0569.
Uroporphyrinogen I <=> Coproporphyrinogen I. Uroporphyrinogen I <=> Coproporphyrinogen I + 4 CO2 (R04972, EC 4.1.1.37). Catalysed by uroporphyrinogen decarboxylase: ckrop_1049.
Protoporphyrin <=> Magnesium protoporphyrin. ATP + Protoporphyrin + Magnesium cation + H2O <=> ADP + Orthophosphate + Magnesium protoporphyrin + 2 H+ (R03877, EC 6.6.1.1). Catalysed by magnesium chelatase subunit H: chlH (ckrop_0623); magnesium chelatase subunit D: chlD1 (ckrop_0621); magnesium chelatase subunit I: chlI1 (ckrop_0622), chlI2 (ckrop_1154).
Heme <=> Heme O. Heme + H2O + trans,trans-Farnesyl diphosphate <=> Heme O + Diphosphate (R07411, EC 2.5.1.141). Catalysed by heme o synthase: ckrop_0958.
Heme O <=> Heme A. Heme O + H2O + 2 Acceptor <=> Heme A + 2 Reduced acceptor (R07412, EC 1.17.99.9). Catalysed by heme a synthase: ckrop_0957.
Hydroxyproline <=> L-1-Pyrroline-3-hydroxy-5-carboxylate. Hydroxyproline + NAD+ <=> L-1-Pyrroline-3-hydroxy-5-carboxylate + NADH + H+ (R03291, EC 1.5.1.2). Catalysed by pyrroline-5-carboxylate reductase: ckrop_1917.
Hydroxyproline <=> L-1-Pyrroline-3-hydroxy-5-carboxylate. Hydroxyproline + NADP+ <=> L-1-Pyrroline-3-hydroxy-5-carboxylate + NADPH + H+ (R03293, EC 1.5.1.2). Catalysed by pyrroline-5-carboxylate reductase: ckrop_1917.
alpha-D-Ribose 1-phosphate <=> D-Ribose 5-phosphate (R01057, EC 5.4.2.2). Catalysed by phosphoglucomutase: pgm.
UMP <=> UTP. UTP + H2O <=> UMP + Diphosphate (R00662, EC 3.6.1.-). Catalysed by nucleoside triphosphate pyrophosphatase: ckrop_1531.
UMP <=> Uridine. UMP + H2O <=> Uridine + Orthophosphate (R00963, EC 3.1.3.5). Catalysed by 5'-nucleotidase: ckrop_1301.
UMP <=> Uracil. UMP + Diphosphate <=> Uracil + 5-Phospho-alpha-D-ribose 1-diphosphate (R00966, EC 2.4.2.9). Catalysed by uracil phosphoribosyltransferase: ckrop_1547; pyrimidine operon attenuation protein / uracil phosphoribosyltransferase: pyrR (ckrop_0993).

Name of this pathway: Metabolic pathways - Corynebacterium kroppenstedtii
KEGG pathway ckp01100
